Path2Models BMID000000141802: D-Glutamine and D-glutamate metabolism
Organism: Yersinia pestis KIM10+
7 reactions and 10 genes.
The model assigns no subsystems; reactions are grouped by the KEGG pathway of their KEGG reaction, so a group may be only a fragment of its pathway. Arrows are two-way because the pipeline did not curate directions.

1. L-Glutamine amidohydrolase (MNXR32746_i), EC 1.4.1.13, 1.4.7.1, 3.5.1.2, 3.5.1.38, 4.3.3.6, 6.3.5.4, 6.3.5.5
   H2O + L-glutamine zwitterion ⇌ NH4(+) + L-glutamate  (intracellular)
   Genes: y2372 or y3336 or y3804

2. L-Glutamate:NADP+ oxidoreductase (deaminating) (MNXR33333_i), EC 1.4.1.13, 1.4.1.2, 1.4.1.3, 1.4.1.4
   H2O + NADP(+) + L-glutamate ⇌ H(+) + NH4(+) + 2-oxoglutarate + NADPH  (intracellular)
   Genes: y3858 or y0128 or y0129 or y2760

3. L-glutamate:NAD+ oxidoreductase (deaminating) (MNXR32818_i), EC 1.4.1.2, 1.4.1.3, 1.4.1.4
   H2O + NAD(+) + L-glutamate ⇌ H(+) + NADH(2-) + NH4(+) + 2-oxoglutarate  (intracellular)
   Genes: y3858 or y0128 or y0129 or y2760

4. D-Glutamine amidohydrolase (MNXR6613_i), EC 3.5.1.2, 3.5.1.35, 3.5.1.38
   NH4(+) + D-glutamate ⇌ D-glutamine + H2O  (intracellular)
   Genes: y2372 or y3336

5. glutamate racemase (MNXR31606_i), EC 5.1.1.3
   L-glutamate ⇌ D-glutamate  (intracellular)
   Genes: y0326

6. UDP-N-acetylmuramoyl-L-alanine:D-glutamate ligase(ADP-forming) (MNXR5205_i), EC 6.3.2.9
   H(+) + ADP + phosphate + UDP-N-acetylmuramoyl-L-alanyl-D-glutamate(4-) ⇌ UDP-N-acetylmuramoyl-L-alaninate(3-) + ATP + D-glutamate  (intracellular)
   Genes: y3628

7. UDP-N-acetylmuramate:L-alanine ligase (ADP-forming) (MNXR55986_i), EC 6.3.2.8
   H(+) + UDP-N-acetylmuramoyl-L-alaninate(3-) + ADP + phosphate ⇌ ATP + L-alanine zwitterion + UDP-N-acetyl-alpha-D-muramate  (intracellular)
   Genes: y3625